One subsystem of Alcanivorax-pacificus (paromita98/RECONSTRUCTION-OF-GENOME-SCALE-METABOLIC-MODEL), a genome-scale metabolic model of Isoalcanivorax pacificus: 7 reactions and 7 genes.

1. Ferrocytochrome-c:oxygen oxidoreductase, EC 1.9.3.1
   4 H+ + O2 + 4 Cytochrome c2+ -> 2 H2O + 4 Cytochrome c3+  (cytosol)
   Genes: (NZ_CP004387_1_3044292_3045878 or NZ_CP004387_1_3335259_3333538 or NZ_CP004387_1_4096018_4098015 or NZ_CP004387_1_520899_519472) and NZ_CP004387_1_3046533_3047348

2. fumarate reductase, EC 1.3.5.1
   Fumarate + Menaquinol 8 -> Succinate + Menaquinone 8  (cytosol)
   Genes: NZ_CP004387_1_1780771_1782543 or NZ_CP004387_1_1782562_1783269

3. fumarate reductase complex (i.e. FRD, involved in anaerobic respiration, repressed in aerobic respiration), EC 1.3.5.1
   Succinate + Ubiquinone-8 -> Fumarate + Ubiquinol-8  (cytosol)
   Genes: NZ_CP004387_1_1780771_1782543 or NZ_CP004387_1_1782562_1783269

4. fumarate reductase, EC 1.3.5.1
   Fumarate + 2-Demethylmenaquinol 8 -> Succinate + 2-Demethylmenaquinone 8  (cytosol)
   Genes: NZ_CP004387_1_1780771_1782543 or NZ_CP004387_1_1782562_1783269

5. Succinic dehydrogenase, EC 1.3.5.1
   Succinate + Ubiquinone-6 -> Fumarate + Ubiquinol-6  (cytosol)
   Genes: NZ_CP004387_1_1780771_1782543 or NZ_CP004387_1_1782562_1783269

6. succinate dehydrogenase (menaquinol 7:0 proton), EC 1.3.5.1
   Fumarate [cytosol] + mql7 [extracellular space] <-> Succinate [cytosol] + Menaquinone 7 [extracellular space]
   Genes: NZ_CP004387_1_1780771_1782543 or NZ_CP004387_1_1782562_1783269

7. succinate dehydrogenase (methylmenaquinol 7: 0proton), EC 1.3.5.1
   Fumarate [cytosol] + methymenaquinol 7 [extracellular space] -> Succinate [cytosol] + methylmenaquinone 7 [extracellular space]
   Genes: NZ_CP004387_1_1780771_1782543 or NZ_CP004387_1_1782562_1783269

Subsystem: succinate to chytochrome c oxidase via cytochrome c6